One subsystem of Generated by homology with MetaCyc database (JunGeng/Microbiota-D3), a genome-scale metabolic model of Pseudoflavonifractor capillosus ATCC 29799: 18 reactions and 20 genes.

1. lysinemdashtRNA ligase, EC 6.1.1.6
   ATP + L-lysine + LYS-tRNAs => AMP + Charged-LYS-tRNAs + diphosphate  (system)
   Genes: WP_006573962.1

2. valinemdashtRNA ligase, EC 6.1.1.9
   ATP + L-valine + VAL-tRNAs => AMP + Charged-VAL-tRNAs + diphosphate  (system)
   Genes: WP_006574008.1

3. histidinemdashtRNA ligase, EC 6.1.1.21
   ATP + L-histidine + HIS-tRNAs => AMP + Charged-HIS-tRNAs + diphosphate  (system)
   Genes: WP_006570947.1

4. threoninemdashtRNA ligase, EC 6.1.1.3
   ATP + L-threonine + THR-tRNAs => AMP + Charged-THR-tRNAs + diphosphate  (system)
   Genes: WP_006570834.1

5. glutamatemdashtRNA ligase;glutamyl-tRNAGlu synthetase, EC 6.1.1.17
   ATP + L-glutamate + GLT-tRNAs => AMP + Charged-GLT-tRNAs + diphosphate  (system)
   Genes: WP_006574508.1 or WP_006575184.1

6. asparaginemdashtRNA ligase;asparaginyl-tRNA synthetase, EC 6.1.1.22
   L-asparagine + ASN-tRNAs + ATP => AMP + Charged-ASN-tRNAs + diphosphate  (system)
   Genes: WP_040646025.1

7. methioninemdashtRNA ligase, EC 6.1.1.10
   ATP + ALA-tRNAs + L-methionine => AMP + Charged-MET-tRNAs + diphosphate  (system)
   Genes: WP_006573776.1

8. isoleucinemdashtRNA ligase, EC 6.1.1.5
   ATP + L-isoleucine + ILE-tRNAs => AMP + Charged-ILE-tRNAs + diphosphate  (system)
   Genes: WP_006571884.1

9. tryptophanmdashtRNA ligase, EC 6.1.1.2
   ATP + L-tryptophan + TRP-tRNAs => AMP + Charged-TRP-tRNAs + diphosphate  (system)
   Genes: WP_040647680.1

10. glutaminyl-tRNA synthetase;glutaminemdashtRNA ligase, EC 6.1.1.18
   ATP + L-glutamine + GLN-tRNAs => AMP + Charged-GLN-tRNAs + diphosphate  (system)
   Genes: WP_006572838.1

11. aspartyl-tRNAAsp synthetase;aspartatemdashtRNA ligase;aspartyl-tRNA synthetase, EC 6.1.1.12
   ASP-tRNAs + ATP + L-aspartate => AMP + Charged-ASP-tRNAs + diphosphate  (system)
   Genes: WP_040646105.1 or WP_040647512.1

12. methioninemdashtRNA ligase, EC 6.1.1.10
   ATP + ALA-tRNAs + L-methionine => AMP + L-methionyl-tRNA(fMet) + diphosphate  (system)
   Genes: WP_006573776.1

13. alaninemdashtRNA ligase, EC 6.1.1.7
   ALA-tRNAs + ATP + L-alanine => AMP + Charged-ALA-tRNAs + diphosphate  (system)
   Genes: WP_006572244.1

14. phenylalaninemdashtRNA ligase, EC 6.1.1.20
   ATP + L-phenylalanine + PHE-tRNAs => AMP + Charged-PHE-tRNAs + diphosphate  (system)
   Genes: WP_006574665.1 or WP_006574666.1

15. leucinemdashtRNA ligase, EC 6.1.1.4
   ATP + L-leucine + LEU-tRNAs => AMP + Charged-LEU-tRNAs + diphosphate  (system)
   Genes: WP_040646905.1

16. tyrosinemdashtRNA ligase, EC 6.1.1.1
   ATP + L-tyrosine + TYR-tRNAs => AMP + Charged-TYR-tRNAs + diphosphate  (system)
   Genes: WP_006572555.1

17. L-serine:tRNASer ligase (AMP-forming);seryl-tRNAser synthetase, EC 6.1.1.11
   ATP + L-serine + SER-tRNAs => AMP + Charged-SER-tRNAs + diphosphate  (system)
   Genes: WP_006570938.1

18. cysteinemdashtRNA ligase, EC 6.1.1.16
   ATP + L-cysteine + CYS-tRNAs => AMP + Charged-CYS-tRNAs + diphosphate  (system)
   Genes: WP_006572968.1

Genes: WP_006573962.1, WP_006574008.1, WP_006570947.1, WP_006570834.1, WP_006574508.1, WP_006575184.1, WP_040646025.1, WP_006573776.1, WP_006571884.1, WP_040647680.1, WP_006572838.1, WP_040646105.1, WP_040647512.1, WP_006572244.1, WP_006574665.1, WP_006574666.1, WP_040646905.1, WP_006572555.1, WP_006570938.1, WP_006572968.1

Subsystem: tRNA charging